Organism: Saccharomyces cerevisiae S288C
Source: YMDB

Reactions of these enzymes among the pathway's metabolites
1. PA(10:0/16:1(9Z)) + Hydrogen Ion + Cytidine triphosphate => Pyrophosphate + CDP-DG(10:0/16:1(9Z)); enzyme: Phosphatidate cytidylyltransferase (CDS1), Phosphatidate cytidylyltransferase, mitochondrial (TAM41)
2. CDP-DG(10:0/16:1(9Z)) + Glycerol 3-phosphate => PGP(16:0/16:0) + Hydrogen Ion + Cytidine monophosphate; enzyme: CDP-diacylglycerol--glycerol-3-phosphate 3-phosphatidyltransferase (PGS1)
3. PGP(16:0/16:0) + water => phosphate + PG(16:0/16:0); enzyme: Phosphatidylglycerophosphatase GEP4, mitochondrial (GEP4)
4. PG(16:0/16:0) + CDP-DG(18:1(9Z)/26:1(9Z)) => Cytidine monophosphate + Hydrogen Ion + CL(10:0/16:1(9Z)/18:1(9Z)/26:1(9Z)); enzyme: Cardiolipin synthase (CRD1)
5. CL(10:0/16:1(9Z)/18:1(9Z)/26:1(9Z)) => 1-MLCL(0:0/10:0/16:1(9Z)/18:1(9Z)); enzyme: Cld1p (N1P9W4)
6. 2-MLCL(10:0/16:1(9Z)/18:1(9Z)/0:0) => CL(10:0/16:1(9Z)/18:1(9Z)/26:1(9Z)); enzyme: Taz1p (N1NWI7)

Proteins
Probable 1-acyl-sn-glycerol-3-phosphate acyltransferase (SLC1, YDL052C, P33333); Glycerol-3-phosphate O-acyltransferase 1 (GPT1, YBL011W, P32784); Glycerol-3-phosphate O-acyltransferase 2 (GPT2, YKR067W, P36148); Lysophospholipid acyltransferase (ALE1, YOR175C, Q08548); CDP-diacylglycerol--glycerol-3-phosphate 3-phosphatidyltransferase (PGS1, YCL004W, P25578); Phosphatidate cytidylyltransferase (CDS1, YBR029C, P38221); Cardiolipin synthase (CRD1, YDL142C, Q07560); Lipase 5 (TGL5, YOR081C, Q12043); Lipase 4 (TGL4, YKR089C, P36165); Phosphatidylglycerophosphatase GEP4, mitochondrial (GEP4, YHR100C, P38812); Taz1p (N1NWI7); Cld1p (N1P9W4); Mitochondrial distribution and morphology protein 35 (MDM35, YKL053C-A, O60200); Mitochondrial distribution and morphology protein 10 (MDM10, YAL010C, P18409); Maintenance of mitochondrial morphology protein 1 (MMM1, YLL006W, P41800); Mitochondrial distribution and morphology protein 34 (MDM34, YGL219C, P53083); Phosphatidate cytidylyltransferase, mitochondrial (TAM41, YGR046W, P53230); Protein UPS1, mitochondrial (UPS1, YLR193C, Q05776); Lysophosphatidic acid:oleoyl-CoA acyltransferase 1 (LOA1, YPR139C, Q06508); Mitochondrial distribution and morphology protein 12 (MDM12, YOL009C, Q92328)

Metabolites
Coenzyme A; Glycerol 3-phosphate; Pyrophosphate; LPA(16:0/0:0); Cytidine triphosphate; Palmityl-CoA; Dihydroxyacetone phosphate; Cytidine monophosphate; NADPH; NADP; hexadec-2-enoyl-CoA; palmitoyl-CoA; hydron; water; phosphate; PA(16:0/16:1(9Z)); CL(10:0/16:1(9Z)/18:1(9Z)/26:1(9Z)); 1-MLCL(0:0/10:0/16:1(9Z)/18:1(9Z)); 2-MLCL(10:0/16:1(9Z)/18:1(9Z)/0:0); CDP-DG(10:0/16:1(9Z)); CDP-DG(18:1(9Z)/26:1(9Z)); PA(10:0/16:1(9Z)); PGP(16:0/16:0); PG(16:0/16:0); Glycerone phosphate

Pathway: Cardiolipin Biosynthesis CL(10:0/16:1(9Z)/18:1(9Z)/26:1(9Z)) (PW005557)